test (arendma/Crekapp): Selenoamino acid metabolism
Organism: an organism or community that the file does not name
45 reactions and 18 genes.

1. Selenite:ferredoxin oxidoreductase, cytosol (SELTORc), EC 1.8.7.1
   6 Reduced ferredoxin + Selenite → 6 Oxidized ferredoxin + 6 H+ + 3 H2O + Selenide  (cytosol)
   Genes: (A0A2K3DGU2 and A8JFX3) or (A0A2K3DGU2 and A0A2K3D298) or (A0A2K3DGU2 and A8J2J6)

2. O3-Acetyl-L-serine acetate-lyase (adding hydrogen sulfide), cytosol (arm) (arm_ACSERL)
   O-Acetyl-L-serine + Selenide → pmet_ACSERL  (cytosol)
   Genes: A8JFA4 or A8ISA9 or A0A2K3DX63 or A0A2K3DH20

3. O3-Acetyl-L-serine acetate-lyase (adding hydrogen sulfide), cytosol (No1) (ACSERLNo1)
   1.1973e-06 prot_A8JFA4 + pmet_ACSERL → Acetate + 2 H+ + Selenocysteine  (cytosol)
   Genes: A8JFA4

4. O3-Acetyl-L-serine acetate-lyase (adding hydrogen sulfide), cytosol (reversible) (arm) (arm_ACSERL_REV)
   Acetate + 2 H+ + Selenocysteine → pmet_ACSERL_REV  (cytosol)
   Genes: A8JFA4 or A8ISA9 or A0A2K3DX63 or A0A2K3DH20

5. O3-Acetyl-L-serine acetate-lyase (adding hydrogen sulfide), cytosol (reversible) (No1) (ACSERL_REVNo1)
   7.6313e-07 prot_A8JFA4 + pmet_ACSERL_REV → O-Acetyl-L-serine + Selenide  (cytosol)
   Genes: A8JFA4

6. O3-Acetyl-L-serine acetate-lyase (adding hydrogen sulfide), cytosol (reversible) (No2) (ACSERL_REVNo2)
   7.6313e-07 prot_A8ISA9 + pmet_ACSERL_REV → O-Acetyl-L-serine + Selenide  (cytosol)
   Genes: A8ISA9

7. O3-Acetyl-L-serine acetate-lyase (adding hydrogen sulfide), cytosol (reversible) (No3) (ACSERL_REVNo3)
   7.6313e-07 prot_A0A2K3DX63 + pmet_ACSERL_REV → O-Acetyl-L-serine + Selenide  (cytosol)
   Genes: A0A2K3DX63

8. O3-Acetyl-L-serine acetate-lyase (adding hydrogen sulfide), cytosol (reversible) (No4) (ACSERL_REVNo4)
   7.6313e-07 prot_A0A2K3DH20 + pmet_ACSERL_REV → O-Acetyl-L-serine + Selenide  (cytosol)
   Genes: A0A2K3DH20

9. O-Acetylhomoserine succinate-lyase (adding cysteine), cytosol (No1) (ACHMSSELCYSLNo1)
   O-Acetyl-L-homoserine + Selenocysteine + 2.2957e-06 prot_A8J355 → Acetate + Selenocystathionine  (cytosol)
   Genes: A8J355

10. Selenocystathionine L-homocysteine-lyase (deaminating), cytosol (SELCYSTL), EC 4.4.1.8
   H2O + Selenocystathionine → H+ + Ammonium + Pyruvate + Selenohomocysteine  (cytosol)
   Genes: A0A2K3CUB3

11. Se-Adenosylselenohomocysteine hydrolase (reversible) (No1) (SEAHCYSHYD_REVNo1)
   Adenosine + H+ + Selenohomocysteine + 6.4599e-05 prot_A8IXE0 → H2O + Se-Adenosylselenohomocysteine  (cytosol)
   Genes: A8IXE0

12. Se-Adenosylselenohomocysteine hydrolase (No1) (SEAHCYSHYDNo1)
   H2O + Se-Adenosylselenohomocysteine + 6.4599e-05 prot_A8IXE0 → Adenosine + H+ + Selenohomocysteine  (cytosol)
   Genes: A8IXE0

13. O-Phosphorylhomoserine succinate-lyase (adding cysteine), cytosol (No1) (PHOMSELCYSLNo1)
   H+ + O-Phospho-L-homoserine + Selenocysteine + 2.2957e-06 prot_A8J355 → Phosphate + Selenocystathionine  (cytosol)
   Genes: A8J355

14. Selenocysteine reductase (arm) (arm_SELCYSLY2)
   H+ + Pyridoxine phosphate + Selenocysteine → pmet_SELCYSLY2  (cytosol)
   Genes: A0A2K3D4F5 or A0A2K3DJ46

15. Selenocysteine reductase (No1) (SELCYSLY2No1)
   pmet_SELCYSLY2 + 1.8519e-05 prot_A0A2K3D4F5 → L-Alanine + Pyridoxal phosphate + Selenide  (cytosol)
   Genes: A0A2K3D4F5

16. Selenocysteine reductase (No2) (SELCYSLY2No2)
   pmet_SELCYSLY2 + 1.8519e-05 prot_A0A2K3DJ46 → L-Alanine + Pyridoxal phosphate + Selenide  (cytosol)
   Genes: A0A2K3DJ46

17. O-Succinyl-L-homoserine succinate-lyase (adding cysteine), cytosol (No1) (SUCHMSSELCYSLNo1)
   Selenocysteine + O-Succinyl-L-homoserine + 2.2957e-06 prot_A8J355 → Selenocystathionine + Succinate  (cytosol)
   Genes: A8J355

18. O3-Acetyl-L-serine acetate-lyase (adding hydrogen sulfide), cytosol (No2) (ACSERLNo2)
   1.1973e-06 prot_A8ISA9 + pmet_ACSERL → Acetate + 2 H+ + Selenocysteine  (cytosol)
   Genes: A8ISA9

19. O3-Acetyl-L-serine acetate-lyase (adding hydrogen sulfide), cytosol (No3) (ACSERLNo3)
   1.1973e-06 prot_A0A2K3DX63 + pmet_ACSERL → Acetate + 2 H+ + Selenocysteine  (cytosol)
   Genes: A0A2K3DX63

20. O3-Acetyl-L-serine acetate-lyase (adding hydrogen sulfide), cytosol (No4) (ACSERLNo4)
   1.1973e-06 prot_A0A2K3DH20 + pmet_ACSERL → Acetate + 2 H+ + Selenocysteine  (cytosol)
   Genes: A0A2K3DH20

21. Selenite:ferredoxin oxidoreductase, mitochondria (SELTORm), EC 1.8.7.1
   6 Reduced ferredoxin + Selenite → 6 Oxidized ferredoxin + 6 H+ + 3 H2O + Selenide  (mitochondria)
   Genes: A0A2K3DGU2 and A8JHR1

22. selenide, water dikinase (SLDK), EC 2.7.9.3
   ATP + H2O + Selenide → AMP + 2 H+ + Phosphate + Selenophosphate  (mitochondria)
   Genes: A0A2K3CZ09

23. Selenocysteine synthase (SLCS), EC 2.9.1.1
   Selenophosphate + L-Seryl-tRNA(Sec) → Phosphate + L-Selenocysteinyl-tRNA(Sec)  (mitochondria)

24. O3-Acetyl-L-serine acetate-lyase (adding hydrogen sulfide), mitochondria (arm) (arm_ACSERLm)
   O-Acetyl-L-serine + Selenide → pmet_ACSERLm  (mitochondria)
   Genes: A8ISA9 or A0A2K3DX63 or A0A2K3DH20

25. O3-Acetyl-L-serine acetate-lyase (adding hydrogen sulfide), mitochondria (No1) (ACSERLmNo1)
   1.1973e-06 prot_A8ISA9 [cytosol] + pmet_ACSERLm [mitochondria] → Acetate [mitochondria] + 2 H+ [mitochondria] + Selenocysteine [mitochondria]
   Genes: A8ISA9

26. O3-Acetyl-L-serine acetate-lyase (adding hydrogen sulfide), mitochondria (reversible) (arm) (arm_ACSERLm_REV)
   Acetate + 2 H+ + Selenocysteine → pmet_ACSERLm_REV  (mitochondria)
   Genes: A8ISA9 or A0A2K3DX63 or A0A2K3DH20

27. O3-Acetyl-L-serine acetate-lyase (adding hydrogen sulfide), mitochondria (reversible) (No1) (ACSERLm_REVNo1)
   7.6313e-07 prot_A8ISA9 [cytosol] + pmet_ACSERLm_REV [mitochondria] → O-Acetyl-L-serine [mitochondria] + Selenide [mitochondria]
   Genes: A8ISA9

28. O3-Acetyl-L-serine acetate-lyase (adding hydrogen sulfide), mitochondria (reversible) (No2) (ACSERLm_REVNo2)
   7.6313e-07 prot_A0A2K3DX63 [cytosol] + pmet_ACSERLm_REV [mitochondria] → O-Acetyl-L-serine [mitochondria] + Selenide [mitochondria]
   Genes: A0A2K3DX63

29. O3-Acetyl-L-serine acetate-lyase (adding hydrogen sulfide), mitochondria (reversible) (No3) (ACSERLm_REVNo3)
   7.6313e-07 prot_A0A2K3DH20 [cytosol] + pmet_ACSERLm_REV [mitochondria] → O-Acetyl-L-serine [mitochondria] + Selenide [mitochondria]
   Genes: A0A2K3DH20

30. O3-Acetyl-L-serine acetate-lyase (adding hydrogen sulfide), mitochondria (No2) (ACSERLmNo2)
   1.1973e-06 prot_A0A2K3DX63 [cytosol] + pmet_ACSERLm [mitochondria] → Acetate [mitochondria] + 2 H+ [mitochondria] + Selenocysteine [mitochondria]
   Genes: A0A2K3DX63

31. O3-Acetyl-L-serine acetate-lyase (adding hydrogen sulfide), mitochondria (No3) (ACSERLmNo3)
   1.1973e-06 prot_A0A2K3DH20 [cytosol] + pmet_ACSERLm [mitochondria] → Acetate [mitochondria] + 2 H+ [mitochondria] + Selenocysteine [mitochondria]
   Genes: A0A2K3DH20

32. selenocysteine---tRNA ligase (arm) (arm_SECYSTL)
   ATP + L-Serine + tRNA(Sec) → pmet_SECYSTL  (mitochondria)
   Genes: A0A2K3E0P9 or A8IRT6 or A0A2K3E0P0

33. selenocysteine---tRNA ligase (No1) (SECYSTLNo1)
   4.0258e-05 prot_A0A2K3E0P9 [cytosol] + pmet_SECYSTL [mitochondria] → AMP [mitochondria] + H+ [mitochondria] + Diphosphate [mitochondria] + L-Seryl-tRNA(Sec) [mitochondria]
   Genes: A0A2K3E0P9

34. selenocysteine---tRNA ligase (No2) (SECYSTLNo2)
   4.0258e-05 prot_A8IRT6 [cytosol] + pmet_SECYSTL [mitochondria] → AMP [mitochondria] + H+ [mitochondria] + Diphosphate [mitochondria] + L-Seryl-tRNA(Sec) [mitochondria]
   Genes: A8IRT6

35. selenocysteine---tRNA ligase (No3) (SECYSTLNo3)
   4.0258e-05 prot_A0A2K3E0P0 [cytosol] + pmet_SECYSTL [mitochondria] → AMP [mitochondria] + H+ [mitochondria] + Diphosphate [mitochondria] + L-Seryl-tRNA(Sec) [mitochondria]
   Genes: A0A2K3E0P0

36. Selenocystathionine L-homocysteine-lyase (deaminating), chloroplast (SELCYSTLh), EC 4.4.1.8
   H2O + Selenocystathionine → H+ + Ammonium + Pyruvate + Selenohomocysteine  (chloroplast)
   Genes: A0A2K3CUB3

37. O3-Acetyl-L-serine acetate-lyase (adding hydrogen sulfide), chloroplast (arm) (arm_ACSERLh)
   O-Acetyl-L-serine + Selenide → pmet_ACSERLh  (chloroplast)
   Genes: A8ISA9 or A0A2K3DX63

38. O3-Acetyl-L-serine acetate-lyase (adding hydrogen sulfide), chloroplast (No1) (ACSERLhNo1)
   1.1973e-06 prot_A8ISA9 [cytosol] + pmet_ACSERLh [chloroplast] → Acetate [chloroplast] + 2 H+ [chloroplast] + Selenocysteine [chloroplast]
   Genes: A8ISA9

39. O3-Acetyl-L-serine acetate-lyase (adding hydrogen sulfide), chloroplast (reversible) (arm) (arm_ACSERLh_REV)
   Acetate + 2 H+ + Selenocysteine → pmet_ACSERLh_REV  (chloroplast)
   Genes: A8ISA9 or A0A2K3DX63

40. O3-Acetyl-L-serine acetate-lyase (adding hydrogen sulfide), chloroplast (reversible) (No1) (ACSERLh_REVNo1)
   7.6313e-07 prot_A8ISA9 [cytosol] + pmet_ACSERLh_REV [chloroplast] → O-Acetyl-L-serine [chloroplast] + Selenide [chloroplast]
   Genes: A8ISA9

41. O3-Acetyl-L-serine acetate-lyase (adding hydrogen sulfide), chloroplast (reversible) (No2) (ACSERLh_REVNo2)
   7.6313e-07 prot_A0A2K3DX63 [cytosol] + pmet_ACSERLh_REV [chloroplast] → O-Acetyl-L-serine [chloroplast] + Selenide [chloroplast]
   Genes: A0A2K3DX63

42. O-Acetylhomoserine succinate-lyase (adding cysteine), chloroplast (No1) (ACHMSSELCYSLhNo1)
   O-Acetyl-L-homoserine [chloroplast] + Selenocysteine [chloroplast] + 2.2957e-06 prot_A8J355 [cytosol] → Acetate [chloroplast] + Selenocystathionine [chloroplast]
   Genes: A8J355

43. O-Phosphorylhomoserine succinate-lyase (adding cysteine), chloroplast (No1) (PHOMSELCYSLhNo1)
   H+ [chloroplast] + O-Phospho-L-homoserine [chloroplast] + Selenocysteine [chloroplast] + 2.2957e-06 prot_A8J355 [cytosol] → Phosphate [chloroplast] + Selenocystathionine [chloroplast]
   Genes: A8J355

44. O-Succinyl-L-homoserine succinate-lyase (adding cysteine), chloroplast (No1) (SUCHMSSELCYSLhNo1)
   Selenocysteine [chloroplast] + O-Succinyl-L-homoserine [chloroplast] + 2.2957e-06 prot_A8J355 [cytosol] → Selenocystathionine [chloroplast] + Succinate [chloroplast]
   Genes: A8J355

45. O3-Acetyl-L-serine acetate-lyase (adding hydrogen sulfide), chloroplast (No2) (ACSERLhNo2)
   1.1973e-06 prot_A0A2K3DX63 [cytosol] + pmet_ACSERLh [chloroplast] → Acetate [chloroplast] + 2 H+ [chloroplast] + Selenocysteine [chloroplast]
   Genes: A0A2K3DX63